OptFlux repository model iJN746: Exchange and demand reactions
Organism: Pseudomonas putida KT2440
6 reactions.

Boundary reactions, cytoplasm, leaves the system: C10:0-Medium-chain length Polyhydroxyalkanoate.; C12:0-Medium-chain length Polyhydroxyalkanoate.; C12:1-Medium-chain length Polyhydroxyalkanoate.; C14:0-Medium-chain length Polyhydroxyalkanoate.; C14:1-Medium-chain length Polyhydroxyalkanoate.; C8:0-Medium-chain length Polyhydroxyalkanoate..